Pathway: Carbon metabolism - Sphingomonas panacis
KEGG pathway span01200
Organism: Sphingomonas panacis (Prokaryotes > Bacteria > Alphaproteobacteria > Sphingomonas)
Derived from the reference map by orthology, which does not show that the pathway is active here.
Class: Pathway map

Pentose phosphate pathway (Pentose phosphate cycle) (module M00004, complete in this genome):
Step 1: beta-D-Glucose 6-phosphate => D-Glucono-1,5-lactone 6-phosphate. beta-D-Glucose 6-phosphate + NADP+ <=> D-Glucono-1,5-lactone 6-phosphate + NADPH + H+ (R02736, EC 1.1.1.363, 1.1.1.49). Catalysed by glucose-6-phosphate 1-dehydrogenase: AWL63_05390, AWL63_13775. Alternatively: beta-D-Glucose 6-phosphate + NAD+ <=> D-Glucono-1,5-lactone 6-phosphate + NADH + H+ (R10907, EC 1.1.1.363). Catalysed by glucose-6-phosphate 1-dehydrogenase: AWL63_05390, AWL63_13775.
Step 2: D-Glucono-1,5-lactone 6-phosphate => 6-Phospho-D-gluconate. D-Glucono-1,5-lactone 6-phosphate + H2O <=> 6-Phospho-D-gluconate (R02035, EC 3.1.1.31). Catalysed by 6-phosphogluconolactonase: AWL63_13770.
Step 3: 6-Phospho-D-gluconate => D-Ribulose 5-phosphate. 6-Phospho-D-gluconate + NADP+ <=> D-Ribulose 5-phosphate + CO2 + NADPH + H+ (R01528, EC 1.1.1.44). Catalysed by 6-phosphogluconate dehydrogenase: AWL63_02480. Alternatively: 6-Phospho-D-gluconate + NAD+ <=> D-Ribulose 5-phosphate + CO2 + NADH + H+ (R10221, EC 1.1.1.343). Catalysed by 6-phosphogluconate dehydrogenase: AWL63_02480.
Step 4: D-Ribulose 5-phosphate <=> D-Xylulose 5-phosphate (R01529, EC 5.1.3.1). Catalysed by ribulose-phosphate 3-epimerase: AWL63_05820.
Step 5: From the product of step 3: D-Ribulose 5-phosphate <=> D-Ribose 5-phosphate. D-Ribose 5-phosphate <=> D-Ribulose 5-phosphate (R01056, EC 5.3.1.6). Catalysed by ribose 5-phosphate isomerase A: AWL63_02495; ribose 5-phosphate isomerase B: AWL63_01310.
Step 6: D-Ribose 5-phosphate + D-Xylulose 5-phosphate <=> Sedoheptulose 7-phosphate + D-Glyceraldehyde 3-phosphate. Sedoheptulose 7-phosphate + D-Glyceraldehyde 3-phosphate <=> D-Ribose 5-phosphate + D-Xylulose 5-phosphate (R01641, EC 2.2.1.1). Catalysed by transketolase: AWL63_00220, AWL63_00225, AWL63_02490.
Step 7: Sedoheptulose 7-phosphate + D-Glyceraldehyde 3-phosphate <=> D-Erythrose 4-phosphate + D-Fructose 6-phosphate (R08575, EC 2.2.1.2). Catalysed by transaldolase: AWL63_02485.
Step 8: D-Erythrose 4-phosphate + D-Xylulose 5-phosphate <=> D-Fructose 6-phosphate + D-Glyceraldehyde 3-phosphate. D-Fructose 6-phosphate + D-Glyceraldehyde 3-phosphate <=> D-Erythrose 4-phosphate + D-Xylulose 5-phosphate (R01067, EC 2.2.1.1). Catalysed by transketolase: AWL63_00220, AWL63_00225, AWL63_02490.
Step 9: D-Fructose 6-phosphate <=> alpha-D-Glucose 6-phosphate. alpha-D-Glucose 6-phosphate <=> D-Fructose 6-phosphate (R13199, EC 5.3.1.9). Catalysed by glucose-6-phosphate isomerase: AWL63_01220.
Step 10: alpha-D-Glucose 6-phosphate <=> beta-D-Glucose 6-phosphate (R02739, EC 5.3.1.9). Catalysed by glucose-6-phosphate isomerase: AWL63_01220.

Citrate cycle (TCA cycle, Krebs cycle) (module M00009, complete in this genome):
Step 1: Acetyl-CoA + Oxaloacetate <=> Citrate. Citrate + CoA <=> Acetyl-CoA + H2O + Oxaloacetate (R00351, EC 2.3.3.1, 2.3.3.5). Catalysed by citrate synthase: gltA (AWL63_21200); 2-methylcitrate synthase: AWL63_20180.
Step 2: Citrate => Isocitrate. Citrate <=> cis-Aconitate + H2O (R01325, EC 4.2.1.3). Catalysed by aconitate hydratase: AWL63_12120. Then: Isocitrate <=> cis-Aconitate + H2O (R01900, EC 4.2.1.3). Catalysed by aconitate hydratase: AWL63_12120. Alternatively: Citrate <=> Isocitrate (R01324, EC 4.2.1.3). Catalysed by aconitate hydratase: AWL63_12120.
Step 3: Isocitrate => 2-Oxoglutarate. Isocitrate + NADP+ <=> Oxalosuccinate + NADPH + H+ (R01899, EC 1.1.1.42). Catalysed by isocitrate dehydrogenase: AWL63_15275. Then: Oxalosuccinate <=> 2-Oxoglutarate + CO2 (R00268, EC 1.1.1.42). Catalysed by isocitrate dehydrogenase: AWL63_15275. Alternatively: Isocitrate + NADP+ <=> 2-Oxoglutarate + CO2 + NADPH + H+ (R00267, EC 1.1.1.42). Catalysed by isocitrate dehydrogenase: AWL63_15275.
Step 4: 2-Oxoglutarate + Enzyme N6-(lipoyl)lysine => [Dihydrolipoyllysine-residue succinyltransferase] S-succinyldihydrolipoyllysine. 2-Oxoglutarate + Thiamin diphosphate <=> 3-Carboxy-1-hydroxypropyl-ThPP + CO2 (R00621, EC 1.2.4.2). Catalysed by 2-oxoglutarate dehydrogenase E1 component: sucA (AWL63_01965). Then: 3-Carboxy-1-hydroxypropyl-ThPP + Enzyme N6-(lipoyl)lysine <=> [Dihydrolipoyllysine-residue succinyltransferase] S-succinyldihydrolipoyllysine + Thiamin diphosphate (R03316, EC 1.2.4.2). Catalysed by 2-oxoglutarate dehydrogenase E1 component: sucA. Alternatively: 2-Oxoglutarate + Enzyme N6-(lipoyl)lysine <=> [Dihydrolipoyllysine-residue succinyltransferase] S-succinyldihydrolipoyllysine + CO2 (R01700, EC 1.2.4.2). Catalysed by 2-oxoglutarate dehydrogenase E1 component: sucA.
Step 5: [Dihydrolipoyllysine-residue succinyltransferase] S-succinyldihydrolipoyllysine => Succinyl-CoA + Enzyme N6-(dihydrolipoyl)lysine. Succinyl-CoA + Enzyme N6-(dihydrolipoyl)lysine <=> CoA + [Dihydrolipoyllysine-residue succinyltransferase] S-succinyldihydrolipoyllysine (R02570, EC 2.3.1.61). Catalysed by 2-oxoglutarate dehydrogenase E2 component (dihydrolipoamide succinyltransferase): AWL63_01960.
Step 6: Enzyme N6-(dihydrolipoyl)lysine => Enzyme N6-(lipoyl)lysine. Enzyme N6-(dihydrolipoyl)lysine + NAD+ <=> Enzyme N6-(lipoyl)lysine + NADH + H+ (R07618, EC 1.8.1.4). Catalysed by dihydrolipoyl dehydrogenase: AWL63_01955, AWL63_12505.
Step 7: Succinyl-CoA <=> Succinate. ATP + Succinate + CoA <=> ADP + Orthophosphate + Succinyl-CoA (R00405, EC 6.2.1.5). Catalysed by succinyl-CoA synthetase alpha subunit: AWL63_01970; succinyl-CoA synthetase beta subunit: sucC (AWL63_05680). Alternatively: Succinyl-CoA + Acetate <=> Acetyl-CoA + Succinate (R10343, EC 2.8.3.18). Catalysed by succinyl-CoA:acetate CoA-transferase: AWL63_05380, AWL63_23025.
Step 8: Succinate <=> Fumarate. Quinone + Succinate <=> Hydroquinone + Fumarate (R02164, EC 1.3.5.1). Catalysed by succinate dehydrogenase flavoprotein subunit: AWL63_02025; succinate dehydrogenase iron-sulfur subunit: AWL63_01995; succinate dehydrogenase cytochrome b subunit: AWL63_02015; succinate dehydrogenase membrane anchor subunit: AWL63_02020.
Step 9: Fumarate <=> (S)-Malate. (S)-Malate <=> Fumarate + H2O (R01082, EC 4.2.1.2). Catalysed by fumarate hydratase, class I: AWL63_09205; fumarate hydratase, class II: AWL63_11120.
Step 10: (S)-Malate <=> Oxaloacetate. (S)-Malate + NAD+ <=> Oxaloacetate + NADH + H+ (R00342, EC 1.1.1.37). Catalysed by malate dehydrogenase: AWL63_01975.

Glycolysis, core module involving three-carbon compounds (module M00002, complete in this genome):
Step 1: Glycerone phosphate <=> D-Glyceraldehyde 3-phosphate. D-Glyceraldehyde 3-phosphate <=> Glycerone phosphate (R01015, EC 5.3.1.1). Catalysed by triosephosphate isomerase (TIM): AWL63_21115.
Step 2: D-Glyceraldehyde 3-phosphate <=> 3-Phospho-D-glyceroyl phosphate. D-Glyceraldehyde 3-phosphate + Orthophosphate + NAD+ <=> 3-Phospho-D-glyceroyl phosphate + NADH + H+ (R01061, EC 1.2.1.12). Catalysed by glyceraldehyde 3-phosphate dehydrogenase (phosphorylating): gapA (AWL63_21790).
Step 3: 3-Phospho-D-glyceroyl phosphate <=> 3-Phospho-D-glycerate. ATP + 3-Phospho-D-glycerate <=> ADP + 3-Phospho-D-glyceroyl phosphate (R01512, EC 2.7.2.3). Catalysed by phosphoglycerate kinase: pgk (AWL63_21785).
Step 4: 3-Phospho-D-glycerate <=> 2-Phospho-D-glycerate. 2-Phospho-D-glycerate <=> 3-Phospho-D-glycerate (R01518, EC 5.4.2.11). Catalysed by 2,3-bisphosphoglycerate-dependent phosphoglycerate mutase: gpmA (AWL63_06450); 2,3-bisphosphoglycerate-dependent phosphoglycerate mutase: AWL63_07510.
Step 5: 2-Phospho-D-glycerate <=> Phosphoenolpyruvate. 2-Phospho-D-glycerate <=> Phosphoenolpyruvate + H2O (R00658, EC 4.2.1.11). Catalysed by enolase 1/2/3: eno (AWL63_13265).
Step 6: Phosphoenolpyruvate => Pyruvate. ATP + Pyruvate <=> ADP + Phosphoenolpyruvate (R00200, EC 2.7.1.40). Catalysed by pyruvate kinase: AWL63_02150.

Methylcitrate cycle (module M00982, complete in this genome):
Step 1: Oxaloacetate + Propanoyl-CoA <=> 2-Methylcitrate. 2-Methylcitrate + CoA <=> Propanoyl-CoA + Oxaloacetate + H2O (R00931, EC 2.3.3.5). Catalysed by 2-methylcitrate synthase: AWL63_20180.
Step 2: 2-Methylcitrate => 2-Methyl-trans-aconitate. 2-Methylcitrate <=> 2-Methyl-trans-aconitate + H2O (R11263, EC 4.2.1.117). Catalysed by 2-methylcitrate dehydratase (2-methyl-trans-aconitate forming): AWL63_20190.
Step 3: 2-Methyl-trans-aconitate <=> (Z)-But-2-ene-1,2,3-tricarboxylate (R11264, EC 5.3.3.-). Catalysed by 2-methylaconitate isomerase: AWL63_20185.
Step 4: (Z)-But-2-ene-1,2,3-tricarboxylate <=> (2S,3R)-3-Hydroxybutane-1,2,3-tricarboxylate. (2S,3R)-3-Hydroxybutane-1,2,3-tricarboxylate <=> (Z)-But-2-ene-1,2,3-tricarboxylate + H2O (R04425, EC 4.2.1.99). Catalysed by aconitate hydratase A / 2-methylisocitrate dehydratase: AWL63_12120.
Step 5: (2S,3R)-3-Hydroxybutane-1,2,3-tricarboxylate <=> Succinate. (2S,3R)-3-Hydroxybutane-1,2,3-tricarboxylate <=> Pyruvate + Succinate (R00409, EC 4.1.3.30). Catalysed by isocitrate/methylisocitrate lyase: AWL63_04395; methylisocitrate lyase: AWL63_20175.
Step 6: Succinate <=> Fumarate. Reaction R02164 (AWL63_02025, AWL63_01995, AWL63_02015, AWL63_02020), as in step 8 of module M00009.
Step 7: Fumarate <=> (S)-Malate. Reaction R01082 (AWL63_09205, AWL63_11120), as in step 9 of module M00009.
Step 8: (S)-Malate <=> Oxaloacetate. Reaction R00342 (AWL63_01975), as in step 10 of module M00009.

Glyoxylate cycle (module M00012, complete in this genome):
Step 1: Acetyl-CoA + Oxaloacetate <=> Citrate. Reaction R00351 (gltA, AWL63_20180), as in step 1 of module M00009.
Step 2: Citrate => cis-Aconitate. Reaction R01325 (AWL63_12120), as in step 2 of module M00009.
Step 3: cis-Aconitate => Isocitrate. Reaction R01900 (AWL63_12120), as in step 2 of module M00009.
Step 4: Isocitrate => Glyoxylate. Isocitrate <=> Succinate + Glyoxylate (R00479, EC 4.1.3.1). Catalysed by isocitrate/methylisocitrate lyase: AWL63_04395.
Step 5: Acetyl-CoA + Glyoxylate <=> (S)-Malate. (S)-Malate + CoA <=> Acetyl-CoA + H2O + Glyoxylate (R00472, EC 2.3.3.9). Catalysed by malate synthase: AWL63_00010.
Step 6: (S)-Malate <=> Oxaloacetate. Reaction R00342 (AWL63_01975), as in step 10 of module M00009.

Entner-Doudoroff pathway, glucose-6P => glyceraldehyde-3P + pyruvate (module M00008, complete in this genome):
Step 1: beta-D-Glucose 6-phosphate => D-Glucono-1,5-lactone 6-phosphate. Reaction R02736 (AWL63_05390, AWL63_13775), as in step 1 of module M00004.
Step 2: D-Glucono-1,5-lactone 6-phosphate => 6-Phospho-D-gluconate. Reaction R02035 (AWL63_13770), as in step 2 of module M00004.
Step 3: 6-Phospho-D-gluconate => 2-Dehydro-3-deoxy-6-phospho-D-gluconate. 6-Phospho-D-gluconate <=> 2-Dehydro-3-deoxy-6-phospho-D-gluconate + H2O (R02036, EC 4.2.1.12). Catalysed by phosphogluconate dehydratase: AWL63_13765.
Step 4: 2-Dehydro-3-deoxy-6-phospho-D-gluconate <=> D-Glyceraldehyde 3-phosphate + Pyruvate (R05605, EC 4.1.2.14). Catalysed by 2-dehydro-3-deoxyphosphogluconate aldolase / (4S)-4-hydroxy-2-oxoglutarate aldolase: AWL63_13755.

Glycine cleavage system (module M00621, complete in this genome):
Step 1: Glycine + Lipoylprotein <=> [Protein]-S8-aminomethyldihydrolipoyllysine + CO2 (R03425, EC 1.4.4.2). Catalysed by glycine cleavage system P protein (glycine dehydrogenase) subunit 1: AWL63_21585; glycine cleavage system P protein (glycine dehydrogenase) subunit 2: AWL63_21580.
Step 2: [Protein]-S8-aminomethyldihydrolipoyllysine + Tetrahydrofolate <=> Dihydrolipoylprotein + 5,10-Methylenetetrahydrofolate + Ammonia (R04125, EC 2.1.2.10). Catalysed by glycine cleavage system T protein (aminomethyltransferase): AWL63_21595.
Step 3: Dihydrolipoylprotein => Lipoylprotein. Dihydrolipoylprotein + NAD+ <=> Lipoylprotein + NADH + H+ (R03815, EC 1.8.1.4). Catalysed by dihydrolipoyl dehydrogenase: AWL63_01955, AWL63_12505.
Step 4: From the substrate of step 2: Glycine + Tetrahydrofolate => Ammonia + 5,10-Methylenetetrahydrofolate. Glycine + Tetrahydrofolate + NAD+ <=> 5,10-Methylenetetrahydrofolate + Ammonia + CO2 + NADH + H+ (R01221, EC 1.4.1.27). Catalysed by glycine cleavage system P protein (glycine dehydrogenase) subunit 1: AWL63_21585; glycine cleavage system P protein (glycine dehydrogenase) subunit 2: AWL63_21580; dihydrolipoyl dehydrogenase: AWL63_01955, AWL63_12505; glycine cleavage system T protein (aminomethyltransferase): AWL63_21595; glycine cleavage system H protein: AWL63_21590.

Serine biosynthesis, glycerate-3P => serine (module M00020, complete in this genome):
Step 1: 3-Phospho-D-glycerate => 3-Phosphonooxypyruvate. 3-Phospho-D-glycerate + NAD+ <=> 3-Phosphonooxypyruvate + NADH + H+ (R01513, EC 1.1.1.95). Catalysed by D-3-phosphoglycerate dehydrogenase / 2-oxoglutarate reductase: AWL63_00905.
Step 2: 3-Phosphonooxypyruvate => O-Phospho-L-serine. O-Phospho-L-serine + 2-Oxoglutarate <=> 3-Phosphonooxypyruvate + L-Glutamate (R04173, EC 2.6.1.52). Catalysed by phosphoserine aminotransferase: AWL63_00900.
Step 3: O-Phospho-L-serine => L-Serine. O-Phospho-L-serine + H2O <=> L-Serine + Orthophosphate (R00582, EC 3.1.3.3). Catalysed by phosphoserine phosphatase: AWL63_16795.

Propanoyl-CoA metabolism, propanoyl-CoA => succinyl-CoA (module M00741, complete in this genome):
Step 1: Propanoyl-CoA => (S)-Methylmalonyl-CoA. ATP + Propanoyl-CoA + HCO3- <=> ADP + Orthophosphate + (S)-Methylmalonyl-CoA (R01859, EC 6.4.1.3). Catalysed by propionyl-CoA carboxylase alpha subunit: AWL63_08735; propionyl-CoA carboxylase beta subunit: AWL63_08710.
Step 2: (S)-Methylmalonyl-CoA => (R)-Methylmalonyl-CoA. (R)-Methylmalonyl-CoA <=> (S)-Methylmalonyl-CoA (R02765, EC 5.1.99.1). Catalysed by methylmalonyl-CoA/ethylmalonyl-CoA epimerase: AWL63_08310, AWL63_13060.
Step 3: (R)-Methylmalonyl-CoA <=> Succinyl-CoA (R00833, EC 5.4.99.2). Catalysed by methylmalonyl-CoA mutase: AWL63_08715.

Cysteine biosynthesis, serine => cysteine (module M00021, complete in this genome):
Step 1: L-Serine => O-Acetyl-L-serine. L-Serine + Acetyl-CoA <=> O-Acetyl-L-serine + CoA (R00586, EC 2.3.1.30). Catalysed by serine O-acetyltransferase: AWL63_16480, AWL63_17375, AWL63_21070.
Step 2: O-Acetyl-L-serine + Hydrogen sulfide => L-Cysteine. O-Acetyl-L-serine + Hydrogen sulfide <=> L-Cysteine + Acetate (R00897, EC 2.5.1.47). Catalysed by cysteine synthase: AWL63_11800, AWL63_13940, AWL63_15050.

Phosphate acetyltransferase-acetate kinase pathway, acetyl-CoA => acetate (module M00579, complete in this genome):
Step 1: Acetyl-CoA <=> Acetyl phosphate. Acetyl-CoA + Orthophosphate <=> CoA + Acetyl phosphate (R00230, EC 2.3.1.8). Catalysed by phosphate acetyltransferase: AWL63_23005.
Step 2: Acetyl phosphate <=> Acetate. ATP + Acetate <=> ADP + Acetyl phosphate (R00315, EC 2.7.2.1). Catalysed by acetate kinase: AWL63_10985, AWL63_23010.

CAM (Crassulacean acid metabolism), light (module M00169, complete in this genome):
Step 1: (S)-Malate <=> Pyruvate + CO2. (S)-Malate + NADP+ <=> Pyruvate + CO2 + NADPH + H+ (R00216, EC 1.1.1.40). Catalysed by malate dehydrogenase (oxaloacetate-decarboxylating)(NADP+): AWL63_05255.
Step 2: Pyruvate => Phosphoenolpyruvate. ATP + Pyruvate + Orthophosphate <=> AMP + Phosphoenolpyruvate + Diphosphate (R00206, EC 2.7.9.1). Catalysed by pyruvate, orthophosphate dikinase: AWL63_14220.

Reductive pentose phosphate cycle (Calvin cycle) (module M00165, partly present):
Step 1: CO2 + D-Ribulose 1,5-bisphosphate => 3-Phospho-D-glycerate. Reaction R00024. No gene is listed for this step.
Step 2: 3-Phospho-D-glycerate <=> 3-Phospho-D-glyceroyl phosphate. Reaction R01512 (pgk), as in step 3 of module M00002.
Step 3: 3-Phospho-D-glyceroyl phosphate <=> D-Glyceraldehyde 3-phosphate. Reaction R01061 (gapA), as in step 2 of module M00002.
Step 4: D-Glyceraldehyde 3-phosphate <=> Glycerone phosphate. Reaction R01015 (AWL63_21115), as in step 1 of module M00002.
Step 5: D-Glyceraldehyde 3-phosphate + Glycerone phosphate <=> D-Fructose 1,6-bisphosphate. D-Fructose 1,6-bisphosphate <=> Glycerone phosphate + D-Glyceraldehyde 3-phosphate (R01068, EC 4.1.2.13). Catalysed by fructose-bisphosphate aldolase, class I: AWL63_21775.
Step 6: D-Fructose 1,6-bisphosphate => D-Fructose 6-phosphate. D-Fructose 1,6-bisphosphate + H2O <=> D-Fructose 6-phosphate + Orthophosphate (R00762, EC 3.1.3.11). Catalysed by fructose-1,6-bisphosphatase II / sedoheptulose-1,7-bisphosphatase: glpX (AWL63_21560).
Step 7: D-Fructose 6-phosphate + D-Glyceraldehyde 3-phosphate <=> D-Erythrose 4-phosphate + D-Xylulose 5-phosphate. Reaction R01067 (AWL63_00220, AWL63_00225, AWL63_02490), as in step 8 of module M00004.
Step 8: D-Erythrose 4-phosphate + Glycerone phosphate => Sedoheptulose 1,7-bisphosphate. Sedoheptulose 1,7-bisphosphate <=> Glycerone phosphate + D-Erythrose 4-phosphate (R01829, EC 4.1.2.13). Catalysed by fructose-bisphosphate aldolase, class I: AWL63_21775.
Step 9: From the product of step 7: D-Erythrose 4-phosphate + D-Fructose 6-phosphate <=> Sedoheptulose 7-phosphate + D-Glyceraldehyde 3-phosphate. Reaction R08575 (AWL63_02485), as in step 7 of module M00004.
Step 10: From the product of step 8: Sedoheptulose 1,7-bisphosphate => Sedoheptulose 7-phosphate. Sedoheptulose 1,7-bisphosphate + H2O <=> Sedoheptulose 7-phosphate + Orthophosphate (R01845, EC 3.1.3.11, 3.1.3.37). Catalysed by fructose-1,6-bisphosphatase II / sedoheptulose-1,7-bisphosphatase: glpX.
Step 11: Sedoheptulose 7-phosphate + D-Glyceraldehyde 3-phosphate <=> D-Ribose 5-phosphate + D-Xylulose 5-phosphate. Reaction R01641 (AWL63_00220, AWL63_00225, AWL63_02490), as in step 6 of module M00004.
Step 12: D-Ribose 5-phosphate <=> D-Ribulose 5-phosphate. Reaction R01056 (AWL63_02495, AWL63_01310), as in step 5 of module M00004.
Step 13: From the product of step 11: D-Xylulose 5-phosphate <=> D-Ribulose 5-phosphate. Reaction R01529 (AWL63_05820), as in step 4 of module M00004.
Step 14: D-Ribulose 5-phosphate => D-Ribulose 1,5-bisphosphate. Reaction R01523. No gene is listed for this step.

C4-dicarboxylic acid cycle, phosphoenolpyruvate carboxykinase type (module M00170, partly present):
Step 1: Phosphoenolpyruvate => Oxaloacetate. Orthophosphate + Oxaloacetate <=> H2O + Phosphoenolpyruvate + CO2 (R00345, EC 4.1.1.31). Catalysed by phosphoenolpyruvate carboxylase: AWL63_03880.
Step 2: Oxaloacetate <=> L-Aspartate. Reaction R00355. No gene is listed for this step.
Step 3: L-Aspartate <=> Oxaloacetate. Reaction R00355. No gene is listed for this step.
Step 4: Oxaloacetate => Phosphoenolpyruvate. ATP + Oxaloacetate <=> ADP + Phosphoenolpyruvate + CO2 (R00341, EC 4.1.1.49). Catalysed by phosphoenolpyruvate carboxykinase (ATP): AWL63_14340.

Further reactions:
  Acetyl-CoA => Malonyl-CoA. ATP + Acetyl-CoA + HCO3- <=> ADP + Orthophosphate + Malonyl-CoA (R00742, EC 6.4.1.2). Catalysed by acetyl-CoA carboxylase, biotin carboxylase subunit: AWL63_07885; acetyl-CoA carboxylase carboxyl transferase subunit alpha: AWL63_13540; acetyl-CoA carboxylase carboxyl transferase subunit beta: AWL63_13410; acetyl-CoA carboxylase biotin carboxyl carrier protein: AWL63_07890.
  (S)-3-Hydroxybutanoyl-CoA <=> Acetoacetyl-CoA. (S)-3-Hydroxybutanoyl-CoA + NAD+ <=> Acetoacetyl-CoA + NADH + H+ (R01975, EC 1.1.1.35). Catalysed by 3-hydroxyacyl-CoA dehydrogenase: AWL63_00460, AWL63_04175, AWL63_04265, AWL63_16360, AWL63_23835, AWL63_24090.
  Acetoacetyl-CoA <=> Acetyl-CoA. 2 Acetyl-CoA <=> CoA + Acetoacetyl-CoA (R00238, EC 2.3.1.16, 2.3.1.9). Catalysed by acetyl-CoA C-acetyltransferase: AWL63_00520, AWL63_03460, AWL63_03485, AWL63_04155, AWL63_04215, AWL63_04345, AWL63_05325, AWL63_12035, AWL63_19840, AWL63_23750, AWL63_23850.
  Acetoacetyl-CoA <=> (R)-3-Hydroxybutanoyl-CoA. (R)-3-Hydroxybutanoyl-CoA + NADP+ <=> Acetoacetyl-CoA + NADPH + H+ (R01977, EC 1.1.1.36). Catalysed by acetoacetyl-CoA reductase: AWL63_03310, AWL63_05510.
  (2S)-Ethylmalonyl-CoA <=> (2R)-Ethylmalonyl-CoA (R09979, EC 5.1.99.1). Catalysed by methylmalonyl-CoA/ethylmalonyl-CoA epimerase: AWL63_08310, AWL63_13060.
  alpha-D-Glucose => alpha-D-Glucose 6-phosphate. ATP + alpha-D-Glucose <=> ADP + alpha-D-Glucose 6-phosphate (R01786, EC 2.7.1.2). Catalysed by glucokinase: AWL63_13760.
  Hydrogen peroxide => Oxygen. 2 Hydrogen peroxide <=> Oxygen + 2 H2O (R00009, EC 1.11.1.6). Catalysed by catalase: AWL63_07520, AWL63_22460.
  Glycine => L-Serine. 5,10-Methylenetetrahydrofolate + Glycine + H2O <=> Tetrahydrofolate + L-Serine (R00945, EC 2.1.2.1). Catalysed by glycine hydroxymethyltransferase: glyA (AWL63_01315).
  D-Glycerate => 3-Phospho-D-glycerate. ATP + D-Glycerate <=> ADP + 3-Phospho-D-glycerate (R01514, EC 2.7.1.31). Catalysed by D-glycerate 3-kinase: AWL63_03150.
  Acetate => Acetyl-CoA. ATP + Acetate + CoA <=> AMP + Diphosphate + Acetyl-CoA (R00235, EC 6.2.1.1). Catalysed by acetyl-CoA synthetase: AWL63_13050.
  10-Formyltetrahydrofolate => 5,10-Methenyltetrahydrofolate. 5,10-Methenyltetrahydrofolate + H2O <=> 10-Formyltetrahydrofolate + H+ (R01655, EC 3.5.4.9). Catalysed by methylenetetrahydrofolate dehydrogenase (NADP+) / methenyltetrahydrofolate cyclohydrolase: AWL63_01435, AWL63_10490.
  5,10-Methenyltetrahydrofolate => 5,10-Methylenetetrahydrofolate. 5,10-Methylenetetrahydrofolate + NADP+ <=> 5,10-Methenyltetrahydrofolate + NADPH (R01220, EC 1.5.1.5). Catalysed by methylenetetrahydrofolate dehydrogenase (NADP+) / methenyltetrahydrofolate cyclohydrolase: AWL63_01435, AWL63_10490.
  5,10-Methylenetetrahydrofolate => 5-Methyltetrahydrofolate. 5-Methyltetrahydrofolate + NAD+ <=> 5,10-Methylenetetrahydrofolate + NADH + H+ (R07168, EC 1.5.1.54). Catalysed by methylenetetrahydrofolate reductase (NADH): AWL63_01555, AWL63_05365, AWL63_20145.
  3-Oxopropanoate => Acetyl-CoA. 3-Oxopropanoate + CoA + NAD+ <=> Acetyl-CoA + CO2 + NADH + H+ (R00705, EC 1.2.1.18, 1.2.1.27). Catalysed by malonate-semialdehyde dehydrogenase (acetylating) / methylmalonate-semialdehyde dehydrogenase: AWL63_13495.
  3-Oxopropanoate => Acetyl-CoA. 3-Oxopropanoate + CoA + NADP+ <=> Acetyl-CoA + CO2 + NADPH + H+ (R00706, EC 1.2.1.18). Catalysed by malonate-semialdehyde dehydrogenase (acetylating) / methylmalonate-semialdehyde dehydrogenase: AWL63_13495.
  2-Dehydro-3-deoxy-D-gluconate => 2-Dehydro-3-deoxy-6-phospho-D-gluconate. ATP + 2-Dehydro-3-deoxy-D-gluconate <=> ADP + 2-Dehydro-3-deoxy-6-phospho-D-gluconate (R01541, EC 2.7.1.45). Catalysed by 2-dehydro-3-deoxygluconokinase: AWL63_05930.
  D-Ribose 5-phosphate <=> 5-Phospho-alpha-D-ribose 1-diphosphate. ATP + D-Ribose 5-phosphate <=> AMP + 5-Phospho-alpha-D-ribose 1-diphosphate (R01049, EC 2.7.6.1). Catalysed by ribose-phosphate pyrophosphokinase: AWL63_05660.
  Pyruvate => Acetyl-CoA. Pyruvate + CoA + NAD+ <=> Acetyl-CoA + CO2 + NADH + H+ (R00209, EC 1.2.1.104). Catalysed by pyruvate dehydrogenase E1 component subunit alpha: AWL63_13950, AWL63_20105; pyruvate dehydrogenase E1 component subunit beta: AWL63_13955; dihydrolipoyl dehydrogenase: AWL63_01955, AWL63_12505; pyruvate dehydrogenase E2 component (dihydrolipoyllysine-residue acetyltransferase): AWL63_12490.
  (S)-3-Hydroxybutanoyl-CoA <=> Acetoacetyl-CoA. (S)-3-Hydroxybutanoyl-CoA + NADP+ <=> Acetoacetyl-CoA + NADPH + H+ (R01976, EC 1.1.1.157). Catalysed by 3-hydroxybutyryl-CoA dehydrogenase: AWL63_03925, AWL63_24015.
  2-Oxoglutarate => Succinyl-CoA. 2-Oxoglutarate + CoA + NAD+ <=> Succinyl-CoA + CO2 + NADH + H+ (R08549, EC 1.2.1.105). Catalysed by 2-oxoglutarate dehydrogenase E1 component: sucA; dihydrolipoyl dehydrogenase: AWL63_01955, AWL63_12505; 2-oxoglutarate dehydrogenase E2 component (dihydrolipoamide succinyltransferase): AWL63_01960.
  alpha-D-Glucose 6-phosphate <=> beta-D-Fructose 6-phosphate (R02740, EC 5.3.1.9). Catalysed by glucose-6-phosphate isomerase: AWL63_01220.
  L-Serine => Ammonia + Pyruvate. L-Serine <=> Pyruvate + Ammonia (R00220, EC 4.3.1.17, 4.3.1.19). Catalysed by L-serine dehydratase: AWL63_03545, AWL63_13070; threonine dehydratase: AWL63_12170, AWL63_16555.
  D-Gluconic acid => 6-Phospho-D-gluconate. ATP + D-Gluconic acid <=> ADP + 6-Phospho-D-gluconate (R01737, EC 2.7.1.12). Catalysed by gluconokinase: AWL63_07555.
  Formaldehyde => Formate. S-Formylglutathione + H2O <=> Formate + Glutathione (R00527, EC 3.1.2.12). Catalysed by S-formylglutathione hydrolase: AWL63_21980.
  Formaldehyde => Formate. S-(Hydroxymethyl)glutathione + NAD+ <=> S-Formylglutathione + NADH + H+ (R06983, EC 1.1.1.284). Catalysed by S-(hydroxymethyl)glutathione dehydrogenase / alcohol dehydrogenase: AWL63_21985.
  D-Glucono-1,5-lactone => D-Gluconic acid. D-Glucono-1,5-lactone + H2O <=> D-Gluconic acid (R01519, EC 3.1.1.17). Catalysed by gluconolactonase: AWL63_01795, AWL63_22830.

Modules complete in this genome:
  Serine biosynthesis, glycerate-3P => serine (M00020)
  Cysteine biosynthesis, serine => cysteine (M00021)
  Citrate cycle, first carbon oxidation, oxaloacetate => 2-oxoglutarate (M00010)
  Citrate cycle, second carbon oxidation, 2-oxoglutarate => oxaloacetate (M00011)
  Glyoxylate cycle (M00012)
  Glycolysis, core module involving three-carbon compounds (M00002)
  Pentose phosphate pathway (Pentose phosphate cycle) (M00004)
  PRPP biosynthesis, ribose-5P => PRPP (M00005)
  Pentose phosphate pathway, oxidative phase, glucose-6P => ribulose-5P (M00006)
  Pentose phosphate pathway, non-oxidative phase, fructose-6P => ribose-5P (M00007)
  Entner-Doudoroff pathway, glucose-6P => glyceraldehyde-3P + pyruvate (M00008)
  Citrate cycle (TCA cycle, Krebs cycle) (M00009)
  Propanoyl-CoA metabolism, propanoyl-CoA => succinyl-CoA (M00741)
  Glycine cleavage system (M00621)
  Phosphate acetyltransferase-acetate kinase pathway, acetyl-CoA => acetate (M00579)
  CAM (Crassulacean acid metabolism), dark (M00168)
  Pyruvate oxidation, pyruvate => acetyl-CoA (M00307)
  CAM (Crassulacean acid metabolism), light (M00169)
  Methylcitrate cycle (M00982)
